Galactose metabolism in Veillonella atypica (metagenomic species pangenome msp_0884)
Subsystem of Gut microbiome atlas model msp_0884, a genome-scale metabolic model of Veillonella atypica (metagenomic species pangenome msp_0884). It holds 5 reactions.
The model file names no subsystems; reactions are grouped by the subsystem or pathway that their identifiers have in BiGG, VMH, KEGG or MetaCyc, so a group may be only a fragment of its pathway.

- UDP-glucose <-> UDP-galactose in the cytosol. UDPglucose 4-epimerase (EC 5.1.3.2), no gene assigned.
- ATP + D-Tagatose 6-phosphate -> ADP + D-Tagatose 1,6-biphosphate in the cytosol. ATP:D-tagatose-6-phosphate 1-phosphotransferase (EC 2.7.1.11, 2.7.1.144, 2.7.1.145, 2.7.1.56), no gene assigned.
- ITP + D-Tagatose 6-phosphate <-> IDP + D-Tagatose 1,6-biphosphate in the cytosol. ITP:D-Tagatose 6-phosphate 1-phosphotransferase (EC 2.7.1.11), no gene assigned.
- CTP + D-Tagatose 6-phosphate -> CDP + D-Tagatose 1,6-biphosphate in the cytosol. CTP:D-Tagatose 6-phosphate 1-phosphotransferase (EC 2.7.1.11), no gene assigned.
- UTP + D-Tagatose 6-phosphate -> UDP + D-Tagatose 1,6-biphosphate in the cytosol. UTP:D-Tagatose 6-phosphate 1-phosphotransferase (EC 2.7.1.11), no gene assigned.